One subsystem of ccme_p (ZOROLOLO/Chroococcidiopsis_GEM), a genome-scale metabolic model of an organism or community that the file does not name: 9 reactions and 10 genes.

1. hydrogen-carbonate:L-glutamine amido-ligase (ADP-forming, carbamate-phosphorylating), EC 6.3.5.5
   H2O + 2 ATP + H2CO3 + L-Glutamine -> Phosphate + 2 H+ + 2 ADP + Carbamoylphosphate + L-Glutamate  (cytosol)
   Genes: NZ_CP083761_1_1087 and NZ_CP083761_1_1668

2. Acetyl-CoA:L-glutamate N-acetyltransferase, EC 2.3.1.1
   Acetyl-CoA + L-Glutamate -> H+ + CoA + N-Acetyl-L-glutamate  (cytosol)
   Genes: NZ_CP083761_1_1728 or NZ_CP083761_1_2014

3. ATP:N-acetyl-L-glutamate 5-phosphotransferase, EC 2.7.2.8
   ATP + N-Acetyl-L-glutamate <-> ADP + n-acetylglutamyl-phosphate  (cytosol)
   Genes: NZ_CP083761_1_3711

4. N-acetyl-L-glutamate-5-semialdehyde:NADP+ 5-oxidoreductase (phosphrylating), EC 1.2.1.38
   Phosphate + NADP + 2-Acetamido-5-oxopentanoate <-> H+ + NADPH + n-acetylglutamyl-phosphate  (cytosol)
   Genes: NZ_CP083761_1_2330

5. N2-Acetyl-L-ornithine:2-oxoglutarate aminotransferase, EC 2.6.1.11
   2-Oxoglutarate + N-Acetylornithine <-> L-Glutamate + 2-Acetamido-5-oxopentanoate  (cytosol)
   Genes: NZ_CP083761_1_2550 or NZ_CP083761_1_500

6. Carbamoyl-phosphate:L-ornithine carbamoyltransferase, EC 2.1.3.3
   Carbamoylphosphate + Ornithine -> Phosphate + H+ + Citrulline  (cytosol)
   Genes: NZ_CP083761_1_2907

7. L-Citrulline:L-aspartate ligase (AMP-forming), EC 6.3.4.5
   ATP + L-Aspartate + Citrulline -> PPi + 2 H+ + AMP + L-Argininosuccinate  (cytosol)
   Genes: NZ_CP083761_1_4819

8. 2-(Nomega-L-arginino)succinate arginine-lyase (fumarate-forming), EC 4.3.2.1
   L-Argininosuccinate <-> Fumarate + L-Arginine  (cytosol)
   Genes: NZ_CP083761_1_2014

9. rxn07456, EC 6.3.5.5
   NH3 + 2 ATP + H2CO3 -> Phosphate + 2 H+ + 2 ADP + Carbamoylphosphate  (cytosol)
   Genes: NZ_CP083761_1_1087 and NZ_CP083761_1_1668

Genes: NZ_CP083761_1_1728, NZ_CP083761_1_2014, NZ_CP083761_1_1087, NZ_CP083761_1_1668, NZ_CP083761_1_2907, NZ_CP083761_1_4819, NZ_CP083761_1_2550, NZ_CP083761_1_500, NZ_CP083761_1_3711, NZ_CP083761_1_2330

Subsystem: L-arginine biosynthesis I (via L-ornithine)